One subsystem of Path2Models BMID000000140868, a genome-scale metabolic model of Clostridium botulinum (strain 657 / Type Ba4): 6 reactions and 4 genes.
The model assigns no subsystems; reactions are grouped by the KEGG pathway of their KEGG reaction, so a group may be only a fragment of its pathway. Arrows are two-way because the pipeline did not curate directions.

1. L-cysteinylglycine dipeptidase, EC 3.4.11.1, 3.4.11.2, 3.4.11.23, 3.4.13.-, 3.4.13.18, 3.4.13.3
   H2O + L-cysteinylglycine <=> glycine + L-cysteine zwitterion  (intracellular)
   Genes: CLJ_B1502 or CLJ_B2443 or CLJ_B3122

2. R04951, EC 3.4.11.1, 3.4.11.2, 3.4.11.23, 3.4.13.-
   H2O + R-S-Cysteinylglycine <=> S-alkyl-L-cysteine + glycine  (intracellular)
   Genes: CLJ_B1502 or CLJ_B2443 or CLJ_B3122

3. Isocitrate:NADP+ oxidoreductase (decarboxylating), EC 1.1.1.42
   CO(2) + 2-oxoglutarate + NADPH <=> NADP(+) + isocitrate(3-)  (intracellular)
   Genes: CLJ_B0487

4. D-glucose-6-phosphate:NADP+ 1-oxidoreductase, EC 1.1.1.49
   H(+) + 6-O-phosphono-D-glucono-1,5-lactone + NADPH <=> NADP(+) + beta-D-glucose 6-phosphate(2-)  (intracellular)

5. 6-phospho-D-gluconate:NADP+ 2-oxidoreductase (decarboxylating), EC 1.1.1.-, 1.1.1.44
   CO(2) + D-ribulose 5-phosphate(2-) + NADPH <=> 6-phosphonatooxy-D-gluconate + NADP(+)  (intracellular)

6. S-adenosylmethioninamine:putrescine 3-aminopropyltransferase, EC 2.5.1.16
   H(+) + spermidine(3+) + 5'-S-methyl-5'-thioadenosine <=> putrescine + S-adenosylmethioninaminium  (intracellular)

Subsystem: Glutathione metabolism